One subsystem of S1SBMLmodel (stellaprins/Human1_RPE-PR), a genome-scale metabolic model of Homo sapiens: 3 reactions.

- Phosphatidylcholine [cytosol] <-> Phosphatidylcholine [external]. PCHOLHSTDe Phosphatidylcholine, no gene assigned.
- Phosphatidylserine [external] <-> Phosphatidylserine [cytosol]. PSt3 Phosphatidylserine, no gene assigned.
- Phosphatidylethanolamine [external] <-> Phosphatidylethanolamine [cytosol]. PEt Phosphatidylethanolamine, no gene assigned.

Subsystem: Boundary Conditions - Lipids